One subsystem of SRR9205717.asm1 (Gibbons-Lab/2021_microbiome_course_data), a genome-scale metabolic model of an organism or community that the file does not name: 11 reactions and 8 genes.
The model file names no subsystems; reactions are grouped by the subsystem or pathway that their identifiers have in BiGG, VMH, KEGG or MetaCyc, so a group may be only a fragment of its pathway.

1. 3-Methyl-2-oxopentanoate:lipoamide oxidoreductase(decarboxylating and acceptor-2-methylpropanoylating), EC 1.2.4.4
   (S)-3-Methyl-2-oxopentanoate + H+ + Lipoamide => S-(2-Methylbutanoyl)-dihydrolipoamide + CO2  (cytosol)
   Genes: k141_34_32

2. S-2-methylbutanoyl-CoA enzyme N6-dihydrolipoyllysine
   S-(2-Methylbutanoyl)-dihydrolipoamide + Coenzyme A <=> 2-Methylbutanoyl-CoA + Dihydrolipoamide  (cytosol)
   Genes: k141_34_31

3. 2-methylpropanoyl-CoA enzyme N6-dihydrolipoyllysine
   Dihydrolipoamide + Isobutyryl-CoA <=> S-(2-Methylpropanoyl)-dihydrolipoamide + Coenzyme A + H+  (cytosol)
   Genes: k141_34_31

4. Alkaline phosphatase
   Dihydroxyacetone phosphate + H2O => Dihydroxyacetone + Phosphate  (cytosol)
   Genes: k141_65_350

5. BKDA2
   3-Methyl-2-oxobutanoate + Lipoamide => S-(2-Methylpropanoyl)-dihydrolipoamide + CO2  (cytosol)
   Genes: k141_34_32

6. Glycerate kinase
   ATP + (R)-Glycerate => 3-Phospho-D-glycerate + ADP + H+  (cytosol)
   Genes: k141_8_369

7. Glycerophosphodiester phosphodiesterase (Glycerophosphocholine)
   Sn-Glycero-3-phosphocholine + H2O => Choline + Glycerol 3-phosphate + H+  (extracellular space)
   Genes: k141_41_22 or k141_65_202 or k141_65_318

8. Glycerophosphodiester phosphodiesterase (Glycerophosphoethanolamine)
   Glycerophosphoglycerol + H2O => Glycerol 3-phosphate + Glycerol + H+  (extracellular space)
   Genes: k141_41_22 or k141_65_202 or k141_65_318

9. Glycerophosphodiester phosphodiesterase (Glycerophosphoserine)
   Glycerophosphoserine + H2O => Glycerol 3-phosphate + H+ + L-Serine  (extracellular space)
   Genes: k141_41_22 or k141_65_202 or k141_65_318

10. Glycerophosphodiester phosphodiesterase (Glycerophosphoglycerol)
   Glycerophosphoglycerol [extracellular space] + H2O [cytosol] => Glycerol 3-phosphate [cytosol] + Glycerol [cytosol] + H+ [cytosol]
   Genes: k141_41_22 or k141_65_202 or k141_65_318

11. NAD diphosphatase, peroxisomal
   H2O + Nicotinamide adenine dinucleotide <=> AMP + NMN + 2 H+  (cytosol)
   Genes: k141_113_3

Subsystem: Lipid Metabolism